One subsystem of KBase model GCF_001547975.1, a genome-scale metabolic model of Mycoplasmopsis arginini: 9 reactions and 7 genes.
The model file names no subsystems; reactions are grouped by the subsystem or pathway that their identifiers have in BiGG, VMH, KEGG or MetaCyc, so a group may be only a fragment of its pathway.

1. 2-Deoxy-D-ribose 1-phosphate 1,5-phosphomutase, EC 5.4.2.7
   deoxyribose-1-phosphate ⇌ deoxyribose-5-phosphate  (cytosol)
   Genes: MARG145_RS02000

2. 2-deoxy-D-ribose-5-phosphate acetaldehyde-lyase (D-glyceraldehyde-3-phosphate-forming), EC 4.1.2.4
   deoxyribose-5-phosphate ⇌ Acetaldehyde + Glyceraldehyde3-phosphate  (cytosol)
   Genes: deoC

3. Sedoheptulose-7-phosphate:D-glyceraldehyde-3-phosphate glycolaldehyde transferase, EC 2.2.1.1
   Glyceraldehyde3-phosphate + Sedoheptulose7-phosphate ⇌ ribose-5-phosphate + D-Xylulose5-phosphate  (cytosol)
   Genes: MARG145_RS00195

4. D-ribose-5-phosphate aldose-ketose-isomerase, EC 5.3.1.6
   ribose-5-phosphate ⇌ D-Ribulose5-phosphate  (cytosol)
   Genes: MARG145_RS02175

5. D-Ribulose-5-phosphate 3-epimerase, EC 5.1.3.1
   D-Ribulose5-phosphate ⇌ D-Xylulose5-phosphate  (cytosol)
   Genes: MARG145_RS02130

6. D-Xylulose 5-phosphate D-glyceraldehyde-3-phosphate-lyase (adding phosphate; acetyl-phosphate-forming), EC 4.1.2.22, 4.1.2.9
   Phosphate + D-Xylulose5-phosphate → H2O + Glyceraldehyde3-phosphate + Acetylphosphate  (cytosol)
   Genes: MARG145_RS00890

7. ATP:D-ribose-5-phosphate diphosphotransferase, EC 2.7.6.1
   ATP + ribose-5-phosphate ⇌ AMP + H+ + PRPP  (cytosol)
   Genes: MARG145_RS02345

8. D-Ribose 1,5-phosphomutase, EC 5.4.2.2, 5.4.2.7
   Ribose 1-phosphate ⇌ ribose-5-phosphate  (cytosol)
   Genes: MARG145_RS02000

9. sedoheptulose-7-phosphate:D-glyceraldehyde-3-phosphate glyceronetransferase, EC 2.2.1.2
   D-fructose-6-phosphate + D-Erythrose4-phosphate → Glyceraldehyde3-phosphate + Sedoheptulose7-phosphate  (cytosol)

Subsystem: Pentose phosphate pathway